L-rhamnose degradation I in an organism or community that the file does not name
Subsystem of ec042 (PaulineGHG/aucomana), a genome-scale metabolic model of an organism or community that the file does not name. It holds 5 reactions and 4 genes.

1. RXN0-5306
   α-L-rhamnopyranose → β-L-rhamnopyranose  (cytosol)
   Genes: EC042_4274

2. L-rhamnose isomerase (RHAMNISOM-RXN)
   β-L-rhamnopyranose ⇌ keto-L-rhamnulose  (cytosol)
   Genes: EC042_4276

3. RXN-15356
   keto-L-rhamnulose → L-rhamnulofuranose  (cytosol)

4. rhamnulokinase (RHAMNULOKIN-RXN)
   L-rhamnulofuranose + ATP → H+ + L-rhamnulose 1-phosphate + ADP  (cytosol)
   Genes: EC042_4277

5. rhamnulose-1-phosphate aldolase (RHAMNULPALDOL-RXN)
   L-rhamnulose 1-phosphate ⇌ (S)-lactaldehyde + glycerone phosphate  (cytosol)
   Genes: EC042_4275